Transport, extracellular in Corynebacterium ureicelerivorans
Subsystem of KBase model GCF_000747315.1, a genome-scale metabolic model of Corynebacterium ureicelerivorans. It holds 3 reactions and 2 genes.
The model file names no subsystems; reactions are grouped by the subsystem or pathway that their identifiers have in BiGG, VMH, KEGG or MetaCyc, so a group may be only a fragment of its pathway.

1. L-lactate reversible transport via proton symport (rxn05602_c0)
   H+ [extracellular space] + L-Lactate [extracellular space] ⇌ H+ [cytosol] + L-Lactate [cytosol]
   Genes: CUREI_RS04855

2. phosphate transport in/out via three Na+ symporter (rxn05313_c0), EC 2.A.58.-.-
   Phosphate [extracellular space] + 3 Na+ [extracellular space] ⇌ Phosphate [cytosol] + 3 Na+ [cytosol]
   Genes: CUREI_RS10020

3. calcium transport in/out via proton antiporter (rxn05514_c0), EC 2.A.19.-.-
   Ca2+ [extracellular space] + H+ [cytosol] → Ca2+ [cytosol] + H+ [extracellular space]